fatty acid biosynthesis initiation (type I) in an organism or community that the file does not name
Subsystem of filtered-Reactions.tbl (DriesClose/Validation-PaRMMoSaHN), a genome-scale metabolic model of an organism or community that the file does not name. It holds 35 reactions and 9 genes.

1. Acetyl-CoA:carbon-dioxide ligase (ADP-forming), EC 6.4.1.2
   ATP + H2CO3 + Acetyl-CoA -> Phosphate + H+ + ADP + Malonyl-CoA  (cytosol)
   Genes: EABAIN_04220 and EABAIN_04225

2. Malonyl-CoA:[acyl-carrier-protein] S-malonyltransferase, EC 2.3.1.39
   Malonyl-CoA + ACP -> CoA + Malonyl-acyl-carrierprotein-  (cytosol)
   Genes: EABAIN_03965 or EABAIN_04190

3. Octanoyl-[acyl-carrier protein]:malonyl-[acyl-carrier-protein] C-acyltransferase (decarboxylating), EC 2.3.1.180
   H+ + Octanoyl-ACP + Malonyl-acyl-carrierprotein- -> CO2 + 3-oxodecanoyl-acp + ACP  (cytosol)
   Genes: EABAIN_03965 or EABAIN_04180 or EABAIN_04200

4. (3R)-3-Hydroxydecanoyl-[acyl-carrier-protein]:NADP+ oxidoreductase, EC 2.3.1.86
   H+ + NADPH + 3-oxodecanoyl-acp -> NADP + (R)-3-Hydroxydecanoyl-[acyl-carrier protein]  (cytosol)
   Genes: EABAIN_03965

5. (3R)-3-Hydroxybutanoyl-[acyl-carrier-protein] hydro-lyase, EC 4.2.1.59, 4.2.1.58, 4.2.1.60, 4.2.1.61
   (R)-3-Hydroxydecanoyl-[acyl-carrier protein] <-> H2O + (2E)-Decenoyl-[acp]  (cytosol)
   Genes: EABAIN_02765 or EABAIN_03965 or EABAIN_04210

6. Decanoyl-[acyl-carrier protein]:malonyl-CoA C-acyltransferase(decarboxylating, oxoacyl- and enoyl-reducing), EC 1.3.1.9
   H+ + NADH + (2E)-Decenoyl-[acp] -> NAD + Decanoyl-ACP  (cytosol)
   Genes: EABAIN_02770 or EABAIN_03965

7. Decanoyl-[acyl-carrier protein]:malonyl-[acyl-carrier-protein] C-acyltransferase (decarboxylating), EC 2.3.1.180
   H+ + Decanoyl-ACP + Malonyl-acyl-carrierprotein- -> CO2 + 3-oxododecanoyl-acp + ACP  (cytosol)
   Genes: EABAIN_03965 or EABAIN_04180 or EABAIN_04200

8. (3R)-3-Hydroxydodecanoyl-[acyl-carrier-protein]:NADP+ oxidoreductase, EC 2.3.1.86
   NADP + D-3-Hydroxydodecanoyl-[acp] <-> H+ + NADPH + 3-oxododecanoyl-acp  (cytosol)
   Genes: EABAIN_03965

9. acetyl-CoA:[acyl-carrier-protein] S-acetyltransferase, EC 2.3.1.180
   Acetyl-CoA + ACP <-> CoA + Acetyl-ACP  (cytosol)
   Genes: EABAIN_03965 or EABAIN_04180

10. Acyl-[acyl-carrier-protein]:malonyl-[acyl-carrier-protein] C-acyltransferase (decarboxylating), EC 2.3.1.180
   H+ + Malonyl-acyl-carrierprotein- + Acetyl-ACP -> CO2 + Acetoacetyl-ACP + ACP  (cytosol)
   Genes: EABAIN_03965 or EABAIN_04180 or EABAIN_04200

11. (3R)-3-Hydroxybutanoyl-[acyl-carrier protein]:NADP+ oxidoreductase, EC 2.3.1.86
   NADP + (R)-3-Hydroxybutanoyl-[acyl-carrier protein] <-> H+ + NADPH + Acetoacetyl-ACP  (cytosol)
   Genes: EABAIN_03965

12. Decanoyl-[acyl-carrier protein]:malonyl-CoA C-acyltransferase(decarboxylating, oxoacyl- and enoyl-reducing and thioester-hydrolysing), EC 1.3.1.39, 1.3.1.10
   H+ + NADPH + (2E)-Decenoyl-[acp] -> NADP + Decanoyl-ACP  (cytosol)
   Genes: EABAIN_02770 or EABAIN_03965

13. Tetradecanoyl-[acyl-carrier protein]:malonyl-[acyl-carrier-protein] C-acyltransferase (decarboxylating), EC 2.3.1.180
   H+ + Myristoyl-ACP + Malonyl-acyl-carrierprotein- -> CO2 + 3-oxohexadecanoyl-acp + ACP  (cytosol)
   Genes: EABAIN_03965 or EABAIN_04180 or EABAIN_04200

14. (3R)-3-Hydroxypalmitoyl-[acyl-carrier-protein]:NADP+ oxidoreductase, EC 2.3.1.86
   NADP + R-3-hydroxypalmitoyl-acyl-carrierprotein- <-> H+ + NADPH + 3-oxohexadecanoyl-acp  (cytosol)
   Genes: EABAIN_03965

15. dodecanoyl-[acyl-carrier-protein]:malonyl-[acyl-carrier-protein] C-acyltransferase (decarboxylating), EC 2.3.1.180
   H+ + Dodecanoyl-ACP + Malonyl-acyl-carrierprotein- -> CO2 + 3-oxotetradecanoyl-acp + ACP  (cytosol)
   Genes: EABAIN_03965 or EABAIN_04180 or EABAIN_04200

16. (3R)-3-Hydroxytetradecanoyl-[acyl-carrier-protein]:NADP+ oxidoreductase, EC 2.3.1.86
   NADP + HMA <-> H+ + NADPH + 3-oxotetradecanoyl-acp  (cytosol)
   Genes: EABAIN_03965

17. butyryl-[acyl-carrier protein]:malonyl-[acyl-carrier-protein] C-acyltransferase (decarboxylating), EC 2.3.1.180
   H+ + Butyryl-ACP + Malonyl-acyl-carrierprotein- -> CO2 + 3-Oxohexanoyl-[acp] + ACP  (cytosol)
   Genes: EABAIN_03965 or EABAIN_04180 or EABAIN_04200

18. (3R)-3-Hydroxyhexanoyl-[acyl-carrier-protein]:NADP+ oxidoreductase, EC 2.3.1.86
   NADP + D-3-Hydroxyhexanoyl-[acp] <-> H+ + NADPH + 3-Oxohexanoyl-[acp]  (cytosol)
   Genes: EABAIN_03965

19. hexanoyl-[acyl-carrier protein]:malonyl-[acyl-carrier-protein] C-acyltransferase (decarboxylating), EC 2.3.1.180
   H+ + Hexanoyl-ACP + Malonyl-acyl-carrierprotein- -> CO2 + 3-oxooctanoyl-acp + ACP  (cytosol)
   Genes: EABAIN_03965 or EABAIN_04180 or EABAIN_04200

20. (3R)-3-Hydroxyoctanoyl-[acyl-carrier-protein]:NADP+ oxidoreductase, EC 2.3.1.86
   NADP + (R)-3-Hydroxyoctanoyl-[acyl-carrier protein] <-> H+ + NADPH + 3-oxooctanoyl-acp  (cytosol)
   Genes: EABAIN_03965

21. Butyryl-[acyl-carrier protein]:malonyl-CoA C-acyltransferase(decarboxylating, oxoacyl- and enoyl-reducing), EC 1.3.1.9
   H+ + NADH + But-2-enoyl-[acyl-carrier protein] -> NAD + Butyryl-ACP  (cytosol)
   Genes: EABAIN_02770 or EABAIN_03965

22. Dodecanoyl-[acyl-carrier protein]:malonyl-CoA C-acyltransferase(decarboxylating, oxoacyl- and enoyl-reducing), EC 1.3.1.9
   H+ + NADH + (2E)-Dodecenoyl-[acp] -> NAD + Dodecanoyl-ACP  (cytosol)
   Genes: EABAIN_02770 or EABAIN_03965

23. (3R)-3-Hydroxybutanoyl-[acyl-carrier-protein] hydro-lyase, EC 4.2.1.59, 4.2.1.58, 4.2.1.60, 4.2.1.61
   D-3-Hydroxyhexanoyl-[acp] <-> H2O + (2E)-Hexenoyl-[acp]  (cytosol)
   Genes: EABAIN_02765 or EABAIN_03965 or EABAIN_04210

24. Hexanoyl-[acyl-carrier protein]:malonyl-CoA C-acyltransferase(decarboxylating, oxoacyl- and enoyl-reducing), EC 1.3.1.9
   H+ + NADH + (2E)-Hexenoyl-[acp] -> NAD + Hexanoyl-ACP  (cytosol)
   Genes: EABAIN_02770 or EABAIN_03965

25. Hexanoyl-[acyl-carrier protein]:oxoacyl- and enoyl-reducing and thioester-hydrolysing), EC 1.3.1.10, 1.3.1.104, 1.3.1.39
   H+ + NADPH + (2E)-Hexenoyl-[acp] -> NADP + Hexanoyl-ACP  (cytosol)
   Genes: EABAIN_02770 or EABAIN_03965

26. (3R)-3-Hydroxypalmitoyl-[acyl-carrier-protein] hydro-lyase, EC 4.2.1.59, 4.2.1.58, 4.2.1.60, 4.2.1.61
   R-3-hydroxypalmitoyl-acyl-carrierprotein- <-> H2O + (2E)-Hexadecenoyl-[acp]  (cytosol)
   Genes: EABAIN_02765 or EABAIN_03965 or EABAIN_04210

27. Hexadecanoyl-[acyl-carrier protein]:malonyl-CoA C-acyltransferase(decarboxylating, oxoacyl- and enoyl-reducing), EC 1.3.1.9
   H+ + NADH + (2E)-Hexadecenoyl-[acp] -> NAD + hexadecanoyl-acp  (cytosol)
   Genes: EABAIN_02770 or EABAIN_03965

28. Hexadecanoyl-[acyl-carrier protein:malonyl-CoA C-acyltransferase(decarboxylating, oxoacyl- and enoyl-reducing and thioester-hydrolysing), EC 1.3.1.39, 1.3.1.10
   H+ + NADPH + (2E)-Hexadecenoyl-[acp] -> NADP + hexadecanoyl-acp  (cytosol)
   Genes: EABAIN_02770 or EABAIN_03965

29. (3R)-3-Hydroxybutanoyl-[acyl-carrier-protein] hydro-lyase, EC 4.2.1.59, 4.2.1.58, 4.2.1.60, 4.2.1.61
   (R)-3-Hydroxyoctanoyl-[acyl-carrier protein] -> H2O + (2E)-Octenoyl-[acp]  (cytosol)
   Genes: EABAIN_02765 or EABAIN_03965 or EABAIN_04210

30. Octanoyl-[acyl-carrier protein]:malonyl-CoA C-acyltransferase(decarboxylating, oxoacyl- and enoyl-reducing), EC 1.3.1.9
   H+ + NADH + (2E)-Octenoyl-[acp] -> NAD + Octanoyl-ACP  (cytosol)
   Genes: EABAIN_02770 or EABAIN_03965

31. Octanoyl-[acyl-carrier protein]:malonyl-CoA C-acyltransferase(decarboxylating, oxoacyl- and enoyl-reducing and thioester-hydrolysing), EC 1.3.1.10, 1.3.1.104, 1.3.1.39
   H+ + NADPH + (2E)-Octenoyl-[acp] -> NADP + Octanoyl-ACP  (cytosol)
   Genes: EABAIN_02770 or EABAIN_03965

32. (3R)-3-Hydroxypalmitoyl-[acyl-carrier-protein] hydro-lyase, EC 4.2.1.59, 4.2.1.58, 4.2.1.60, 4.2.1.61
   HMA <-> H2O + (2E)-Tetradecenoyl-[acp]  (cytosol)
   Genes: EABAIN_02765 or EABAIN_03965 or EABAIN_04210

33. Tetradecanoyl-[acyl-carrier protein]:malonyl-CoA C-acyltransferase(decarboxylating, oxoacyl- and enoyl-reducing), EC 1.3.1.9
   H+ + NADH + (2E)-Tetradecenoyl-[acp] -> NAD + Myristoyl-ACP  (cytosol)
   Genes: EABAIN_02770 or EABAIN_03965

34. Tetradecanoyl-[acyl-carrier protein]:malonyl-CoA C-acyltransferase(decarboxylating, oxoacyl- and enoyl-reducing and thioester-hydrolysing), EC 1.3.1.39, 1.3.1.10
   H+ + NADPH + (2E)-Tetradecenoyl-[acp] -> NADP + Myristoyl-ACP  (cytosol)
   Genes: EABAIN_02770 or EABAIN_03965

35. Dodecanoyl-[acyl-carrier protein]: malonyl-CoA C-acyltransferase(decarboxylating, oxoacyl- and enoyl-reducing and thioester-hydrolysing), EC 1.3.1.10, 1.3.1.104, 1.3.1.39
   H+ + NADPH + (2E)-Dodecenoyl-[acp] -> NADP + Dodecanoyl-ACP  (cytosol)
   Genes: EABAIN_02770 or EABAIN_03965